Shigella_3 (cgj-tang/MAMBO_MCMC_run): Lysine degradation
Organism: Shigella sonnei Ss046
11 reactions and 12 genes.
The model file names no subsystems; reactions are grouped by the subsystem or pathway that their identifiers have in BiGG, VMH, KEGG or MetaCyc, so a group may be only a fragment of its pathway.

reaction | equation | compartment | EC | gene rule | PMID
L-3-Aminobutyryl-CoA ammonia-lyase | L-3-Aminobutyryl-CoA <-> NH3 + H+ + Crotonyl-CoA | cytosol_0 | 4.3.1.14 | fig|300269.12.peg.2964 | -
Butanoyl-CoA:(acceptor) 2,3-oxidoreductase | NADH + H+ + Crotonyl-CoA -> NAD + Butyryl-CoA | cytosol_0 | 1.3.1.44, 1.3.8.1 | fig|300269.12.peg.297 | -
6-Amino-2-oxohexanoate cyclation | 2-Oxo-6-aminocaproate -> H2O + H+ + delta1-Piperideine-2-carboxylate | cytosol_0 | - | unknown gene | -
rxn06515 | S-Adenosyl-L-methionine + Protein lysine <-> S-Adenosyl-homocysteine + H+ + Protein N6-methyl-L-lysine | cytosol_0 | 2.1.1.43, 2.1.1.59, 2.1.1.60 | fig|300269.12.peg.2751 | -
S-Adenosyl-L-methionine:cytochrome-c-L-lysine N6-methyltransferase | S-Adenosyl-L-methionine + Protein N6,N6-dimethyl-L-lysine <-> S-Adenosyl-homocysteine + Protein N6,N6,N6-trimethyl-L-lysine | cytosol_0 | 2.1.1.43, 2.1.1.59, 2.1.1.60 | fig|300269.12.peg.2751 | -
S-Adenosyl-L-methionine:cytochrome-c-L-lysine N6-methyltransferase | S-Adenosyl-L-methionine + Protein N6-methyl-L-lysine <-> S-Adenosyl-homocysteine + H+ + Protein N6,N6-dimethyl-L-lysine | cytosol_0 | 2.1.1.43, 2.1.1.59, 2.1.1.60 | fig|300269.12.peg.2751 | -
N2 D 1 carboxylethyl L lysine NADP oxidoreductase L lysine forming | H2O + NADP + Lysopine <-> NADPH + Pyruvate + L-Lysine + H+ | cytosol_0 | 1.5.1.16 | fig|300269.12.peg.415 | -
L lysine carboxy lyase cadaverine forming | L-Lysine + H+ -> CO2 + Cadaverine | cytosol_0 | 4.1.1.18 | ((fig|300269.12.peg.5113) or (fig|300269.12.peg.5116) or (fig|300269.12.peg.5110)) or (fig|300269.12.peg.235) | -
L-Lysine 2,3-aminomutase | L-Lysine <-> L-beta-Lysine | cytosol_0 | 5.4.3.2 | fig|300269.12.peg.5140 | -
lysine racemase | L-Lysine <-> D-Lysine | cytosol_0 | 5.1.1.5, 5.1.1.9 | (fig|300269.12.peg.4772) or (fig|300269.12.peg.2880) | -
D-2,6-Diaminohexanoic acid 5,6-aminomutase | D-Lysine <-> 2,5-Diaminohexanoate | cytosol_0 | 5.4.3.4 | fig|300269.12.peg.198 | -

Genes: fig|300269.12.peg.5113, fig|300269.12.peg.5116, fig|300269.12.peg.5110, fig|300269.12.peg.235, fig|300269.12.peg.2964, fig|300269.12.peg.5140, fig|300269.12.peg.297, fig|300269.12.peg.2751, fig|300269.12.peg.198, fig|300269.12.peg.4772, fig|300269.12.peg.2880, fig|300269.12.peg.415